Pathway: Lysine degradation - Methanosarcina mazei Go1
KEGG pathway mma00310
Organism: Methanosarcina mazei Go1 (Prokaryotes > Archaea > Methanobacteriota > Methanosarcina)
Derived from the reference map by orthology, which does not show that the pathway is active here.
Class: Metabolism > Amino acid metabolism

[Reactions]
- 5-Oxopentanoate <=> Glutarate. 5-Oxopentanoate + NAD+ + H2O <=> Glutarate + NADH + H+ (R02401, EC 1.2.1.20). Catalysed by succinate-semialdehyde dehydrogenase / glutarate-semialdehyde dehydrogenase: MM_2341.
- Acetoacetyl-CoA => Acetyl-CoA. 2 Acetyl-CoA <=> CoA + Acetoacetyl-CoA (R00238, EC 2.3.1.9). Catalysed by acetyl-CoA C-acetyltransferase: MM_0870.
- L-Lysine <=> (3S)-3,6-Diaminohexanoate (R00461, EC 5.4.3.2). Catalysed by lysine 2,3-aminomutase: MM_0934.
